Fatty acid biosynthesis in Saccharomyces cerevisiae
Subsystem of Lu2019 - Genome scale metabolic model for Saccharomyces cerevisiae - yeastGEM8.5.0 (BioModels BIOMD0000001063), a genome-scale metabolic model of Saccharomyces cerevisiae. It holds 7 reactions and 8 genes.
The model assigns no subsystems; reactions are grouped by the KEGG pathway of their KEGG reaction, so a group may be only a fragment of its pathway.

- acetyl-CoA + ACP1 <=> acetyl-ACP + coenzyme A in the mitochondrion. acetyl-CoA ACP transacylase, encoded by ACP1. PMID 15387819.
- acetyl-CoA + ATP + bicarbonate => ADP + H+ + malonyl-CoA + phosphate in the mitochondrion. acetyl-Coa carboxylase (EC 6.3.4.14, 6.4.1.2), encoded by HFA1. PMID 14761959.
- malonyl-CoA + ACP1 <=> carboxyacetyl-ACP + coenzyme A in the mitochondrion. malonyl-CoA-ACP transacylase (EC 2.3.1.39), encoded by ACP1 and MCT1. PMID 15387819.
- acetyl-CoA + ATP + bicarbonate => ADP + H+ + malonyl-CoA + phosphate in the cytoplasm. acetyl-CoA carboxylase, reaction (EC 6.3.4.14), encoded by BPL1 and ACC1.
- ATP + coenzyme A + palmitate <=> AMP + diphosphate + palmitoyl-CoA in the peroxisome. fatty-acid--CoA ligase (hexadecanoate) (EC 6.2.1.3), encoded by FAA2.
- coenzyme A + ATP + palmitate <=> palmitoyl-CoA + AMP + diphosphate in the endoplasmic reticulum membrane. fatty-acid--CoA ligase (hexadecanoate), ER membrane (EC 6.2.1.3), encoded by FAA4 or FAA1. PMID 22345606.
- coenzyme A + ATP + palmitate <=> diphosphate + AMP + palmitoyl-CoA in the lipid particle. fatty-acid--CoA ligase (hexadecanoate), lipid particle (EC 6.2.1.3), encoded by FAA4 or FAA1. PMID 22345606.